One subsystem of Results_151012_ethanol_0.25_iMM904_NADcorrected_1127_FTHFLm_g_m_n_c (tlawrence3/Tasmanian-Devil), a genome-scale metabolic model of Saccharomyces cerevisiae S288C: 4 reactions.
The model file names no subsystems; reactions are grouped by the subsystem or pathway that their identifiers have in BiGG, VMH, KEGG or MetaCyc, so a group may be only a fragment of its pathway.

reaction | equation | compartment | EC | gene rule | PMID
CO2 nuclear transport via diffusion | CO2 [nucleus] <-> CO2 [cytosol] | several | - | - | -
Bicarbonate nuclear transport via diffusion | Bicarbonate [cytosol] <-> Bicarbonate [nucleus] | several | - | - | -
Aspartate nuclear transport via proton symport | L_Aspartate [cytosol] <-> L_Aspartate [nucleus] | several | - | - | -
L aspartate nuclear transport via diffusion | L_Aspartate [nucleus] <-> L_Aspartate [cytosol] | several | - | - | -

Subsystem: Transport, Nuclear